One subsystem of AlgaGEM (anvasquezre/cobrapy_pipeline), a genome-scale metabolic model of an organism or community that the file does not name: 3 reactions and 1 gene.

- Cortisol + NAD+ → Cortisone + NADH + H+_c in the cytosol. short-chain dehydrogenase/reductase (SDR) family protein (EC 1.1.1.146), encoded by At3g47350.
- Corticosterone + NAD+ → 11-Dehydrocorticosterone + NADH + H+_c in the cytosol. short-chain dehydrogenase/reductase (SDR) family protein (EC 1.1.1.146), encoded by At3g47350.
- Tetrahydrocorticosterone + NAD+ → 3alpha,21-Dihydroxy-5beta-pregnane-11,20-dione + NADH + H+_c in the cytosol. short-chain dehydrogenase/reductase (SDR) family protein (EC 1.1.1.146), encoded by At3g47350.

Subsystem: C21-Steroid hormone metabolism